Toluene degradation in an organism or community that the file does not name
Subsystem of reannotated_base_v3 (JBEI/OMG), a genome-scale metabolic model of an organism or community that the file does not name. It holds 5 reactions.
The model file names no subsystems; reactions are grouped by the subsystem or pathway that their identifiers have in BiGG, VMH, KEGG or MetaCyc, so a group may be only a fragment of its pathway.

- NAD + Phenylcarbinol <=> NADH + H+ + Benzaldehyde in the cytosol. Aromatic alcohol:NAD+ oxidoreductase (EC 1.1.1.90), no gene assigned.
- 2 Electron-transferring flavoprotein + Benzylsuccinyl-CoA <=> 2 Reduced electron-transferring flavoprotein + E-Phenylitaconyl-CoA in the cytosol. (R)-benzylsuccinyl-CoA:electron transfer flavoprotein oxidoreductase (EC 1.3.8.3, 1.3.99.21), no gene assigned.
- H2O + 4 Oxidizedferredoxin + p-Cresol <=> 4 Reducedferredoxin + p-Hydroxybenzaldehyde in the cytosol. 4-cresol:acceptor oxidoreductase (methyl-hydroxylating) (EC 1.17.99.1), no gene assigned.
- H2O + NAD + p-Hydroxybenzaldehyde <=> NADH + H+ + 4-Hydroxybenzoate in the cytosol. 4-hydroxybenzaldehyde:NAD+ oxidoreductase (EC 1.2.1.28, 1.2.1.64), no gene assigned.
- H2O + NAD + 4-Sulfobenzaldehyde <=> NADH + H+ + 4-Sulfobenzoate in the cytosol. 4-formylbenzenesulfonate:NAD+ oxidoreductase (EC 1.2.1.62), no gene assigned.